Pantoea.dispersa_11_model (LanCong07/maize): Methionine Metabolism
Organism: Pantoea dispersa
4 reactions and 1 gene.
The model file names no subsystems; reactions are grouped by the subsystem or pathway that their identifiers have in BiGG, VMH, KEGG or MetaCyc, so a group may be only a fragment of its pathway.

reaction | equation | compartment | EC | gene rule | PMID
CYSTL: Cystathionine b-lyase | L-Cystathionine + H2O → L-Homocysteine + Ammonium + Pyruvate | cytosol | 4.4.1.8 | - | -
METS: Methionine synthase | 5-Methyltetrahydrofolate + L-Homocysteine → H+ + L-Methionine + 5,6,7,8-Tetrahydrofolate | cytosol | 2.1.1.13 | bin2_fa_6 | -
METAT: Methionine adenosyltransferase | ATP + H2O + L-Methionine → S-Adenosyl-L-methionine + Phosphate + Diphosphate | cytosol | 2.5.1.6 | - | -
MS_1 | L-Homocysteine + 5 Methyltetrahydropteroyltri L glutamate C25H36N8O12 ⇌ Tetrahydropteroyltri L glutamate C24H34N8O12 + L-Methionine | cytosol | - | - | -